A KEGG organism pathway
Organism: Shigella boydii Sb227 (serotype 4) (Prokaryotes > Bacteria > Enterobacteria > Shigella)
Projected from a reference pathway through KEGG orthologs, so not all of it need apply to this organism.

## Reaction sequence 1
(1) 5-(2-Hydroxyethyl)-4-methylthiazole => 4-Methyl-5-(2-phosphooxyethyl)thiazole. ATP + 5-(2-Hydroxyethyl)-4-methylthiazole <=> ADP + 4-Methyl-5-(2-phosphooxyethyl)thiazole (R04448, EC 2.7.1.50). Catalysed by hydroxyethylthiazole kinase: thiM (SBO_0925).
(2) New starting compound: 4-Amino-5-hydroxymethyl-2-methylpyrimidine => 4-Amino-2-methyl-5-(phosphooxymethyl)pyrimidine. ATP + 4-Amino-5-hydroxymethyl-2-methylpyrimidine <=> ADP + 4-Amino-2-methyl-5-(phosphooxymethyl)pyrimidine (R03471, EC 2.7.1.49). Catalysed by hydroxymethylpyrimidine/phosphomethylpyrimidine kinase: thiD (SBO_0924).
(3) 4-Amino-2-methyl-5-(phosphooxymethyl)pyrimidine => 4-Amino-5-hydroxymethyl-2-methylpyrimidine diphosphate. ATP + 4-Amino-2-methyl-5-(phosphooxymethyl)pyrimidine <=> ADP + 4-Amino-5-hydroxymethyl-2-methylpyrimidine diphosphate (R04509, EC 2.7.4.7). Catalysed by hydroxymethylpyrimidine/phosphomethylpyrimidine kinase: thiD.
(4) 4-Amino-5-hydroxymethyl-2-methylpyrimidine diphosphate + 4-Methyl-5-(2-phosphooxyethyl)thiazole => Thiamin monophosphate. 4-Amino-5-hydroxymethyl-2-methylpyrimidine diphosphate + 4-Methyl-5-(2-phosphooxyethyl)thiazole <=> Diphosphate + Thiamin monophosphate (R03223, EC 2.5.1.3). Catalysed by thiamine-phosphate pyrophosphorylase: thiE (SBO_4014).

## Reaction sequence 2 (genes listed for only part of it)
(1) Sulfur-carrier protein => Adenylyl-[sulfur-carrier protein]. Reaction R07459. No gene is listed for this step.
(2) Adenylyl-[sulfur-carrier protein] => Thiocarboxy-[sulfur-carrier protein]. [Enzyme]-S-sulfanylcysteine + Adenylyl-[sulfur-carrier protein] + Reduced acceptor <=> AMP + Thiocarboxy-[sulfur-carrier protein] + [Enzyme]-cysteine + Acceptor (R07461, EC 2.8.1.4). Catalysed by tRNA uracil 4-sulfurtransferase: yajK (SBO_0317).
(3) New starting compound: L-Tyrosine => Iminoglycine. L-Tyrosine + S-Adenosyl-L-methionine + Reduced acceptor <=> Iminoglycine + 4-Cresol + 5'-Deoxyadenosine + L-Methionine + Acceptor (R10246, EC 4.1.99.19). Catalysed by 2-iminoacetate synthase: thiH (SBO_4010).
(4) 1-Deoxy-D-xylulose 5-phosphate + Iminoglycine + Thiocarboxy-[sulfur-carrier protein] => 2-[(2R,5Z)-2-Carboxy-4-methylthiazol-5(2H)-ylidene]ethyl phosphate. 1-Deoxy-D-xylulose 5-phosphate + Iminoglycine + Thiocarboxy-[sulfur-carrier protein] <=> 2-[(2R,5Z)-2-Carboxy-4-methylthiazol-5(2H)-ylidene]ethyl phosphate + Sulfur-carrier protein + 2 H2O (R10247, EC 2.8.1.10). Catalysed by thiazole synthase: thiG (SBO_4011).
(5) 2-[(2R,5Z)-2-Carboxy-4-methylthiazol-5(2H)-ylidene]ethyl phosphate => 2-(2-Carboxy-4-methylthiazol-5-yl)ethyl phosphate. Reaction R09977. No gene is listed for this step.
(6) New starting compound: Aminoimidazole ribotide => 4-Amino-2-methyl-5-(phosphooxymethyl)pyrimidine. Aminoimidazole ribotide + S-Adenosyl-L-methionine <=> 4-Amino-2-methyl-5-(phosphooxymethyl)pyrimidine + 5'-Deoxyadenosine + L-Methionine + Formate + CO (R03472, EC 4.1.99.17). Catalysed by phosphomethylpyrimidine synthase: thiC (SBO_4015).
(7) 4-Amino-2-methyl-5-(phosphooxymethyl)pyrimidine => 4-Amino-5-hydroxymethyl-2-methylpyrimidine diphosphate. Reaction R04509 (thiD), as in step 3 of reaction sequence 1.
(8) 4-Amino-5-hydroxymethyl-2-methylpyrimidine diphosphate + 2-(2-Carboxy-4-methylthiazol-5-yl)ethyl phosphate => Thiamin monophosphate. 4-Amino-5-hydroxymethyl-2-methylpyrimidine diphosphate + 2-(2-Carboxy-4-methylthiazol-5-yl)ethyl phosphate <=> Thiamin monophosphate + Diphosphate + CO2 (R10712, EC 2.5.1.3). Catalysed by thiamine-phosphate pyrophosphorylase: thiE.
(9) Thiamin monophosphate => Thiamin diphosphate. ATP + Thiamin monophosphate <=> ADP + Thiamin diphosphate (R00617, EC 2.7.4.16). Catalysed by thiamine-monophosphate kinase: thiL (SBO_0311).

## Further reactions
  Thiamin monophosphate => Thiamine. Thiamin monophosphate + H2O <=> Thiamine + Orthophosphate (R02135, EC 3.1.3.1, 3.1.3.100). Catalysed by alkaline phosphatase: phoA (SBO_0278); ribosome biogenesis GTPase / thiamine phosphate phosphatase: yjeQ (SBO_4296).
  Thiamin diphosphate => Thiamin monophosphate. Thiamin diphosphate + H2O <=> Thiamin monophosphate + Orthophosphate (R00615, EC 3.6.1.-). Catalysed by ribosome biogenesis GTPase / thiamine phosphate phosphatase: yjeQ.
  Thiamin diphosphate => Thiamin triphosphate. Thiamin diphosphate + ADP <=> Thiamin triphosphate + AMP (R11319, EC 2.7.4.3). Catalysed by adenylate kinase: adk (SBO_0374).
  Thiamine => Thiamin monophosphate. ATP + Thiamine <=> ADP + Thiamin monophosphate (R02134, EC 2.7.1.89). Catalysed by thiamine kinase: ycfN (SBO_1955).
  D-Glyceraldehyde 3-phosphate + Pyruvate => 1-Deoxy-D-xylulose 5-phosphate. Pyruvate + D-Glyceraldehyde 3-phosphate <=> 1-Deoxy-D-xylulose 5-phosphate + CO2 (R05636, EC 2.2.1.7). Catalysed by 1-deoxy-D-xylulose-5-phosphate synthase: dxs (SBO_0314).
  [Enzyme]-cysteine + L-Cysteine => [Enzyme]-S-sulfanylcysteine. [Enzyme]-cysteine + L-Cysteine <=> [Enzyme]-S-sulfanylcysteine + L-Alanine (R07460, EC 2.8.1.7). Catalysed by cysteine desulfurase: yfhO (SBO_2554).

Name of this pathway: Thiamine metabolism - Shigella boydii Sb227 (serotype 4)
KEGG pathway sbo00730
Class: Metabolism > Metabolism of cofactors and vitamins

## Modules complete in this genome
  Thiamine salvage pathway, HMP/HET => TMP (M00899)
